Drug metabolism - other enzymes in Porphyromonas somerae
Subsystem of 322095.118 (emmamglass/ProbioticsAndWomensHealth), a genome-scale metabolic model of Porphyromonas somerae. It holds 9 reactions and 12 genes.
The model file names no subsystems; reactions are grouped by the subsystem or pathway that their identifiers have in BiGG, VMH, KEGG or MetaCyc, so a group may be only a fragment of its pathway.
Gene identifiers with a prefix, such as pcag:NCTC12856_01801, appear to be sequence matches in KEGG and can belong to other species.

- Floxuridine + ATP <-> 5-Fluorodeoxyuridine monophosphate + ADP + H+ in the cytosol. ATP:5-fluorodeoxyuridine 5'-phosphotransferase (EC 2.7.1.21), encoded by pcag:NCTC12856_01801.
- Ribose 1-phosphate + 5-FU -> 5-Fluorouridine + Phosphate in the cytosol. 5-fluorouridine:phosphate alpha-D-ribosyltransferase (EC 2.4.2.3), encoded by pcag:NCTC12856_02061.
- ATP + 5-Fluorouridine <-> 5-Fluorouridine monophosphate + ADP + H+ in the cytosol. ATP:5-fluorouridine 5'-phosphotransferase (EC 2.7.1.48), encoded by pcag:NCTC12856_01598.
- 6-Methylmercaptopurine + PRPP <-> 6-Methylthioinosine-5'-monophosphate + PPi + H+ in the cytosol. 6-Methylthiopurine 5'-Monophosphate Ribonucleotide:Diphosphate Phospho-D-Ribosyltransferase (EC 2.4.2.8), encoded by pcag:NCTC12856_00058.
- Mercaptopurine + PRPP <-> 6-Thioinosine 5'-monophosphate + PPi + H+ in the cytosol. 6-Thioinosine 5'-Monophosphate:Diphosphate Phospho-D-Ribosyltransferase (EC 2.4.2.8), encoded by pcag:NCTC12856_00058.
- 6-Thioinosine 5'-monophosphate + H2O + NAD <-> 6-Thioxanthine 5'-monophosphate + NADH + H+ in the cytosol. 6-thioinosine 5'-monophosphate:NAD+ oxidoreductase (EC 1.1.1.205), encoded by ppn:Palpr_1884 or tko:TK0194 or mig:Metig_1011 or aer:AERYTH_02445 or pcre:NCTC12858_01551.
- H2O + ATP + L-Glutamine + 6-Thioxanthine 5'-monophosphate <-> 6-Thioguanosine monophosphate + PPi + AMP + L-Glutamate + 3 H+ in the cytosol. 6-Thioxanthine 5'-Monophosphate:L-Glutamine Amido-Ligase (Amp-Forming) (EC 6.3.5.2), encoded by pcag:NCTC12856_00838.
- Thioguanine + PRPP <-> 6-Thioguanosine monophosphate + PPi + H+ in the cytosol. 6-Thioguanosine Monophosphate:Diphosphate Phospho-D-Ribosyltransferase (EC 2.4.2.8), encoded by pcag:NCTC12856_00058.
- 5'-Deoxy-5-fluorocytidine + H2O + H+ <-> Doxifluridine + NH3 in the cytosol. 5'-deoxy-5-fluorocytidine aminohydrolase (EC 3.5.4.5), encoded by dau:Daud_2046 or pcag:NCTC12856_01025.